Pentose phosphate pathway in Salmonella enterica subsp. enterica serovar Typhi str. Ty21a
Subsystem of Path2Models BMID000000142833, a genome-scale metabolic model of Salmonella enterica subsp. enterica serovar Typhi str. Ty21a. It holds 26 reactions and 32 genes.
The model assigns no subsystems; reactions are grouped by the KEGG pathway of their KEGG reaction, so a group may be only a fragment of its pathway. Arrows are two-way because the pipeline did not curate directions.

reaction | equation | compartment | EC | gene rule | PMID
D-fructose-1,6-bisphosphate D-glyceraldehyde-3-phosphate-lyase (glycerone-phosphate-forming) | D-fructofuranose 1,6-bisphosphate(4-) <-> D-glyceraldehyde 3-phosphate + glycerone phosphate | intracellular | 4.1.2.13 | MetaCyc_GH9O_692_MONOMER or MetaCyc_GH9O_880_MONOMER or MetaCyc_GH9O_3619_MONOMER or MetaCyc_GH9O_3816_MONOMER or MetaCyc_GH9O_4688_MONOMER or MetaCyc_GH9O_4971_MONOMER or MetaCyc_GH9O_5042_MONOMER | -
2-deoxy-D-ribose-5-phosphate acetaldehyde-lyase (D-glyceraldehyde-3-phosphate-forming) | D-glyceraldehyde 3-phosphate + acetaldehyde <-> 2-deoxy-D-ribofuranose 5-phosphate(2-) | intracellular | 4.1.2.4 | MetaCyc_GH9O_5736_MONOMER | -
2-deoxy-D-ribose 1-phosphate 1,5-phosphomutase | 2-deoxy-alpha-D-ribose 1-phosphate(2-) <-> 2-deoxy-D-ribofuranose 5-phosphate(2-) | intracellular | 5.4.2.7 | MetaCyc_GH9O_5738_MONOMER | -
2-dehydro-3-deoxy-D-gluconate-6-phosphate D-glyceraldehyde-3-phosphate-lyase | pyruvate + D-glyceraldehyde 3-phosphate <-> 2-dehydro-3-deoxy-6-phosphonato-D-gluconate(3-) | intracellular | 4.1.2.-, 4.1.2.14 | MetaCyc_GH9O_1283_MONOMER | -
ATP:2-dehydro-3-deoxy-D-gluconate 6-phosphotransferase | H(+) + 2-dehydro-3-deoxy-6-phosphonato-D-gluconate(3-) + ADP <-> ATP + 2-dehydro-3-deoxy-D-gluconate | intracellular | 2.7.1.45 | MetaCyc_GH9O_4476_MONOMER | -
6-Phospho-D-gluconate hydro-lyase(2-dehydro-3-deoxy-6-phospho-D-gluconate-forming) | H2O + 2-dehydro-3-deoxy-6-phosphonato-D-gluconate(3-) <-> 6-phosphonatooxy-D-gluconate | intracellular | 4.2.1.12 | MetaCyc_GH9O_1282_MONOMER | -
6-Phospho-D-glucono-1,5-lactone lactonohydrolase | H2O + 6-O-phosphono-D-glucono-1,5-lactone <-> H(+) + 6-phosphonatooxy-D-gluconate | intracellular | 3.1.1.31 | MetaCyc_GH9O_2732_MONOMER | -
ATP:D-Gluconate 6-phosphotransferase | H(+) + 6-phosphonatooxy-D-gluconate + ADP <-> ATP + D-gluconate | intracellular | 2.7.1.12 | MetaCyc_GH9O_4387_MONOMER or MetaCyc_GH9O_5632_MONOMER | -
D-gluconate:NADP+ 2-oxidoreductase | H(+) + 2-dehydro-D-gluconate + NADPH <-> D-gluconate + NADP(+) | intracellular | 1.1.1.215 | MetaCyc_GH9O_4520_MONOMER | -
D-Glucono-1,5-lactone lactonohydrolase | H2O + D-glucono-1,5-lactone <-> H(+) + D-gluconate | intracellular | 3.1.1.17 | - | -
D-glucose-6-phosphate:NADP+ 1-oxidoreductase | H(+) + 6-O-phosphono-D-glucono-1,5-lactone + NADPH <-> NADP(+) + beta-D-glucose 6-phosphate(2-) | intracellular | 1.1.1.49 | MetaCyc_GH9O_1280_MONOMER | -
alpha-D-Glucose 6-phosphate ketol-isomerase | alpha-D-glucose 6-phosphate(2-) <-> beta-D-glucose 6-phosphate(2-) | intracellular | 5.1.3.15, 5.3.1.9 | - | -
6-phospho-D-gluconate:NADP+ 2-oxidoreductase (decarboxylating) | CO(2) + D-ribulose 5-phosphate(2-) + NADPH <-> 6-phosphonatooxy-D-gluconate + NADP(+) | intracellular | 1.1.1.-, 1.1.1.44 | MetaCyc_GH9O_949_MONOMER | -
beta-D-Glucose:NADP+ 1-oxoreductase | H(+) + D-glucono-1,5-lactone + NADPH <-> beta-D-glucose + NADP(+) | intracellular | 1.1.1.119, 1.1.1.47 | MetaCyc_GH9O_207_MONOMER | -
sedoheptulose-7-phosphate:D-glyceraldehyde-3-phosphate glyceronetransferase | D-erythrose 4-phosphate(2-) + beta-D-fructofuranose 6-phosphate(2-) <-> sedoheptulose 7-phosphate(2-) + D-glyceraldehyde 3-phosphate | intracellular | 2.2.1.2 | MetaCyc_GH9O_7_MONOMER or MetaCyc_GH9O_477_MONOMER | -
D-Fructose 6-phosphate:D-glyceraldehyde-3-phosphate glycolaldehyde transferase | D-xylulose 5-phosphate(2-) + D-erythrose 4-phosphate(2-) <-> D-glyceraldehyde 3-phosphate + beta-D-fructofuranose 6-phosphate(2-) | intracellular | 2.2.1.1 | MetaCyc_GH9O_476_MONOMER or MetaCyc_GH9O_3825_MONOMER | -
Sedoheptulose-7-phosphate:D-glyceraldehyde-3-phosphate glycolaldehyde transferase | sedoheptulose 7-phosphate(2-) + D-glyceraldehyde 3-phosphate <-> D-xylulose 5-phosphate(2-) + D-ribose 5-phosphate | intracellular | 2.2.1.1 | MetaCyc_GH9O_476_MONOMER or MetaCyc_GH9O_3825_MONOMER | -
D-Ribose 1,5-phosphomutase | alpha-D-ribose 1-phosphate(2-) <-> D-ribose 5-phosphate | intracellular | 5.4.2.2, 5.4.2.7 | MetaCyc_GH9O_5738_MONOMER | -
ATP:D-ribose-5-phosphate diphosphotransferase | H(+) + AMP + 5-phosphoribosyl diphosphate <-> ATP + D-ribose 5-phosphate | intracellular | 2.7.6.1 | MetaCyc_GH9O_1444_MONOMER | -
D-ribose-5-phosphate aldose-ketose-isomerase | D-ribulose 5-phosphate(2-) <-> D-ribose 5-phosphate | intracellular | 5.3.1.20, 5.3.1.6 | MetaCyc_GH9O_3808_MONOMER | -
D-Ribulose-5-phosphate 3-epimerase | D-xylulose 5-phosphate(2-) <-> D-ribulose 5-phosphate(2-) | intracellular | 5.1.3.1 | MetaCyc_GH9O_4323_MONOMER | -
ATP:D-fructose-6-phosphate 1-phosphotransferase | H(+) + D-fructofuranose 1,6-bisphosphate(4-) + ADP <-> ATP + beta-D-fructofuranose 6-phosphate(2-) | intracellular | 2.7.1.11 | MetaCyc_GH9O_2011_MONOMER or MetaCyc_GH9O_5024_MONOMER | -
D-Fructose-1,6-bisphosphate 1-phosphohydrolase | H2O + D-fructofuranose 1,6-bisphosphate(4-) <-> beta-D-fructofuranose 6-phosphate(2-) + phosphate | intracellular | 3.1.3.11 | MetaCyc_GH9O_5050_MONOMER or MetaCyc_GH9O_5545_MONOMER | -
alpha-D-Glucose 6-phosphate ketol-isomerase | beta-D-fructofuranose 6-phosphate(2-) <-> alpha-D-glucose 6-phosphate(2-) | intracellular | 5.3.1.9 | MetaCyc_GH9O_5189_MONOMER | -
ATP:(R)-glycerate 2-phosphotransferase | H(+) + 2-phospho-D-glycerate + ADP <-> D-glycerate + ATP | intracellular | 2.7.1.165, 2.7.1.31 | MetaCyc_GH9O_4043_MONOMER | -
D-glucose:acceptor 1-oxidoreductase | AH2 + D-glucono-1,5-lactone <-> D-glucopyranose + an oxidized electron acceptor | intracellular | 1.1.99.10, 1.1.99.35 | MetaCyc_GH9O_207_MONOMER | -

Genes: MetaCyc_GH9O_692_MONOMER, MetaCyc_GH9O_880_MONOMER, MetaCyc_GH9O_3619_MONOMER, MetaCyc_GH9O_3816_MONOMER, MetaCyc_GH9O_4688_MONOMER, MetaCyc_GH9O_4971_MONOMER, MetaCyc_GH9O_5042_MONOMER, MetaCyc_GH9O_2011_MONOMER, MetaCyc_GH9O_5024_MONOMER, MetaCyc_GH9O_4520_MONOMER, MetaCyc_GH9O_5738_MONOMER, MetaCyc_GH9O_5736_MONOMER, MetaCyc_GH9O_2732_MONOMER, MetaCyc_GH9O_4043_MONOMER, MetaCyc_GH9O_4387_MONOMER, MetaCyc_GH9O_5632_MONOMER, MetaCyc_GH9O_5050_MONOMER, MetaCyc_GH9O_5545_MONOMER, MetaCyc_GH9O_1444_MONOMER, MetaCyc_GH9O_1283_MONOMER, MetaCyc_GH9O_7_MONOMER, MetaCyc_GH9O_477_MONOMER, MetaCyc_GH9O_4476_MONOMER, MetaCyc_GH9O_476_MONOMER, MetaCyc_GH9O_3825_MONOMER, MetaCyc_GH9O_1282_MONOMER, MetaCyc_GH9O_1280_MONOMER, MetaCyc_GH9O_3808_MONOMER, MetaCyc_GH9O_5189_MONOMER, MetaCyc_GH9O_949_MONOMER, MetaCyc_GH9O_4323_MONOMER, MetaCyc_GH9O_207_MONOMER